One subsystem of GCA_000018045.1 (dienerlab/2026_strain_course), a genome-scale metabolic model of an organism or community that the file does not name: 3 reactions and 8 genes.

- H+ + NADH + Maleylacetate => NAD + 3-Oxoadipate in the cytosol. 3-oxoadipate:NAD+ oxidoreductase (EC 1.3.1.32), encoded by CP000822_1_1206 or CP000822_1_1231 or CP000822_1_1289 or CP000822_1_2136 or CP000822_1_3325 or CP000822_1_3338 or CP000822_1_3857 or CP000822_1_4186.
- H+ + NADPH + Maleylacetate => NADP + 3-Oxoadipate in the cytosol. 3-oxoadipate:NADP+ oxidoreductase (EC 1.3.1.32), encoded by CP000822_1_1206 or CP000822_1_1231 or CP000822_1_1289 or CP000822_1_2136 or CP000822_1_3325 or CP000822_1_3338 or CP000822_1_3857 or CP000822_1_4186.
- H+ + NADH + 5-Methylmaleylacetate => NAD + 2-Methyl-3-oxoadipate in the cytosol. maleylacetate reductase (EC 1.3.1.32), encoded by CP000822_1_1206 or CP000822_1_1231 or CP000822_1_1289 or CP000822_1_2136 or CP000822_1_3325 or CP000822_1_3338 or CP000822_1_3857 or CP000822_1_4186.

Subsystem: chlorosalicylate degradation